A KEGG organism pathway
Organism: Arthrobacter sp. U41 (Prokaryotes > Bacteria > Actinomycetota > Arthrobacter)
The steps and any description are KEGG's general ones. This genome's genes are matched to them by orthology.

[Reaction sequence 1 (genes listed for only part of it)]
1. Decaprenol phosphate + UDP-N-acetyl-D-glucosamine => GlcNAc-pyrophosphoryldecaprenol. Reaction R12075. No gene is listed for this step.
2. GlcNAc-pyrophosphoryldecaprenol + dTDP-L-rhamnose => Rhamnosyl-N-acetyl-glucosaminyl-decaprenyl diphosphate. Reaction R12077. No gene is listed for this step.
3. Rhamnosyl-N-acetyl-glucosaminyl-decaprenyl diphosphate + UDP-alpha-D-galactofuranose => Glycolipid 3. UDP-alpha-D-galactofuranose + Rhamnosyl-N-acetyl-glucosaminyl-decaprenyl diphosphate <=> UDP + Glycolipid 3 (R12078, EC 2.4.1.287). Catalysed by rhamnopyranosyl-N-acetylglucosaminyl-diphospho-decaprenol beta-1,3/1,4-galactofuranosyltransferase: ASPU41_19030.
4. Glycolipid 3 => Glycolipid 4. UDP-alpha-D-galactofuranose + Glycolipid 3 <=> UDP + Glycolipid 4 (R12079, EC 2.4.1.287). Catalysed by rhamnopyranosyl-N-acetylglucosaminyl-diphospho-decaprenol beta-1,3/1,4-galactofuranosyltransferase: ASPU41_19030.
5. Glycolipid 4 => Glycolipid 5. UDP-alpha-D-galactofuranose + Glycolipid 4 <=> UDP + Glycolipid 5 (R12080, EC 2.4.1.288). Catalysed by galactofuranosylgalactofuranosylrhamnosyl-N-acetylglucosaminyl-diphospho-decaprenol beta-1,5/1,6-galactofuranosyltransferase: ASPU41_19445.

Name of this pathway: Arabinogalactan biosynthesis - Mycobacterium - Arthrobacter sp. U41
KEGG pathway aru00572
Class: Metabolism > Glycan biosynthesis and metabolism
